Bisphenol degradation in Pongo abelii
Subsystem of Path2Models BMID000000140269, a genome-scale metabolic model of Pongo abelii. It holds 1 reaction and 3 genes.
The model assigns no subsystems; reactions are grouped by the KEGG pathway of their KEGG reaction, so a group may be only a fragment of its pathway. Arrows are two-way because the pipeline did not curate directions.

- H2O + 4-hydroxyphenyl acetate <-> H(+) + acetate + hydroquinone in the intracellular. aryl-ester hydrolase (EC 3.1.1.2), encoded by PON3 or PON1 or PON2.